One subsystem of Model Exported from COBRA Toolbox (Ampholyt/ppa-yli-comparison), a genome-scale metabolic model of Yarrowia lipolytica CLIB122: 15 reactions.

1. lipid pseudoreaction
   5.6e-05 14-demethyllanosterol + 0.000125 ergosta-5,7,22,24(28)-tetraen-3beta-ol + 1.5e-05 zymosterol + 9.6e-05 episterol + 0.000114 fecosterol + 3.2e-05 lanosterol + 0.0056 ergosterol + 0.000417 complex sphingolipid + 0.001583 1-phosphatidyl-1D-myo-inositol + 0.000812 ergosterol ester + 0.000206 fatty acid + 0.00039 phosphatidyl-L-serine + 0.00288 phosphatidylcholine + 0.000697 phosphatidylethanolamine + 0.000781 triglyceride → lipid  (cytoplasm) Closed in the default model.

2. yeast 5 biomass pseudoreaction
   59.3 H2O + 0.268 L-glutamate + 0.05 L-methionine + 0.051 AMP + 0.00359 dAMP + 0.051 GMP + 0.05 CMP + 0.357 L-alanine + 0.268 L-glutamine + 59.3 ATP + 0.067 UMP + 0.172 L-aspartate + 0.325 L-glycine + 0.0234 trehalose + 0.136 L-arginine + 0.172 L-asparagine + 0.254 L-serine + 0.0429 L-cysteine + 0.00243 dCMP + 0.00243 dGMP + 0.00359 dTMP + 0.519 glycogen + 0.075 L-histidine + 0.172 L-isoleucine + 0.129 L-proline + 0.197 L-threonine + 0.028 L-tryptophan + 0.25 L-leucine + 0.239 L-lysine + 0.114 L-phenylalanine + 0.0009 riboflavin + 0.02 sulphate + 0.0965 L-tyrosine + 0.257 L-valine + 1.14 (1-3)-beta-D-glucan + 0.821 mannan + lipid → 58.7 H+_p+1 + 59.3 phosphate + 59.3 ADP + biomass  (cytoplasm) Closed in the default model.

3. yeast 6 biomass pseudoreaction
   1.1348 (1-6)-beta-D-glucan + 59.276 H2O + 0.046 AMP + 0.0036 dAMP + 0.046 GMP + 0.0447 CMP + 59.276 ATP + 0.0599 UMP + 0.4588 Ala-tRNA(Ala)_C13H22NO11PR2(C5H8O6PR)n + 0.0234 trehalose + 0.1607 Arg-tRNA(Arg)_C21H33N9O11PR(C5H8O6PR)n + 0.1017 Asn-tRNA(Asn)_C14H23N2O12PR2(C5H8O6PR)n + 0.2975 Asp-tRNA(Asp)_C14H22NO13PR2(C5H8O6PR)n + 0.0066 Cys-tRNA(Cys)_C18H26N6O11PSR(C5H8O6PR)n + 0.0024 dCMP + 0.0024 dGMP + 0.0036 dTMP + 0.5185 glycogen + 0.1054 Gln-tRNA(Gln)_C20H29N7O12PR(C5H8O6PR)n + 0.3018 Glu-tRNA(Glu)_C20H28N6O13PR(C5H8O6PR)n + 0.2904 Gly-tRNA(Gly)_C12H20NO11PR2(C5H8O6PR)n + 0.0663 His-tRNA(His)_C16H24N3O11PR2(C5H8O6PR)n + 0.1927 Ile-tRNA(Ile)_C21H32N6O11PR(C5H8O6PR)n + 0.2964 Leu-tRNA(Leu)_C21H32N6O11PR(C5H8O6PR)n + 0.2862 Lys-tRNA(Lys) + 0.0507 Met-tRNA(Met)_C20H30N6O11PSR(C5H8O6PR)n + 0.1339 Phe-tRNA(Phe)_C19H26NO11PR2(C5H8O6PR)n + 0.1647 Pro-tRNA(Pro) + 0.00099 riboflavin + 0.1854 Ser-tRNA(Ser)_C13H22NO12PR2(C5H8O6PR)n + 0.02 sulphate + 0.1914 Thr-tRNA(Thr)_C14H24NO12PR2(C5H8O6PR)n + 0.0284 Trp-tRNA(Trp)_C26H31N7O11PR(C5H8O6PR)n + 0.102 Tyr-tRNA(Tyr) + 0.2646 Val-tRNA(Val)_C20H30N6O11PR(C5H8O6PR)n + 1.1348 (1-3)-beta-D-glucan + 0.8079 mannan + lipid → 59.305 H+_p+1 + 58.7 phosphate + 59.276 ADP + 0.4588 tRNA(Ala) + 0.1607 tRNA(Arg) + 0.1017 tRNA(Asn) + 0.2975 tRNA(Asp) + 0.0066 tRNA(Cys) + 0.1054 tRNA(Gln) + 0.3018 tRNA(Glu) + 0.2904 tRNA(Gly) + 0.0663 tRNA(His) + 0.1927 tRNA(Ile) + 0.2964 tRNA(Leu) + 0.2862 tRNA(Lys) + 0.0507 tRNA(Met) + 0.1339 tRNA(Phe) + 0.1647 tRNA(Pro) + 0.1854 tRNA(Ser) + 0.1914 tRNA(Thr) + 0.0284 tRNA(Trp) + 0.102 tRNA(Tyr) + 0.2646 tRNA(Val) + biomass  (cytoplasm) Closed in the default model.

4. Amino acid composition
   0.316 L-glutamate + 0.148 L-methionine + 0.388 L-alanine + 0.316 L-glutamine + 0.259 L-aspartate + 0.283 L-glycine + 0.229 L-arginine + 0.259 L-asparagine + 0.269 L-serine + 0.047 L-cysteine + 0.148 L-histidine + 0.21 L-isoleucine + 0.225 L-proline + 0.292 L-threonine + 0.047 L-tryptophan + 0.421 L-leucine + 0.334 L-lysine + 0.229 L-phenylalanine + 0.148 L-tyrosine + 0.292 L-valine → protein  (cytoplasm)

5. Non-growth associated maintenance (NGAM)
   ATP → phosphate + ADP  (cytoplasm)

6. Acyl-CoAs pool
   0.515 oleoyl-CoA + 0.003 lauroyl-CoA + 0.002 myristoyl-CoA + 0.19 palmitoyl-CoA + 0.042 stearoyl-CoA + 0.199 linoleoyl-CoA ⇌ 0.951 acyl-CoA  (cytoplasm)

7. Acyl-CoAs pool
   0.003 lauroyl-CoA + 0.002 myristoyl-CoA + 0.19 palmitoyl-CoA + 0.042 stearoyl-CoA + 0.515 oleoyl-CoA + 0.199 linoleoyl-CoA ⇌ 0.951 acyl-CoA  (cytoplasm)

8. Acyl-CoAs pool
   0.515 oleoyl-CoA + 0.003 lauroyl-CoA + 0.002 myristoyl-CoA + 0.19 palmitoyl-CoA + 0.042 stearoyl-CoA + 0.199 linoleoyl-CoA ⇌ 0.951 acyl-CoA  (cytoplasm)

9. Fatty acids pool
   0.003 laurate + 0.002 myristate + 0.19 palmitate + 0.042 stearate + 0.515 oleate + 0.199 linoleate ⇌ 0.951 fatty acid  (cytoplasm)

10. Fatty acids pool
   0.515 oleate + 0.19 palmitate + 0.042 stearate + 0.003 laurate + 0.002 myristate + 0.199 linoleate ⇌ 0.951 fatty acid  (cytoplasm)

11. Fatty acids pool
   0.003 laurate + 0.002 myristate + 0.19 palmitate + 0.042 stearate + 0.515 oleate + 0.199 linoleate ⇌ 0.951 fatty acid  (cytoplasm)

12. Lipids pool
   21.176 ergosterol + 0.1 ergosteryl palmitoleate + 0.305 ergosteryl oleate + 1.967 phosphatidyl-L-serine + 12.51 triglyceride + 3.152 fatty acid + 3.6 1-phosphatidyl-1D-myo-inositol + 0.842 cardiolipin + 10.101 phosphatidylethanolamine + 14.24 phosphatidylcholine + 3.399 phosphatidate → 1000 lipids  (cytoplasm)

13. Fatty acids pool
   0.003 laurate + 0.002 myristate + 0.19 palmitate + 0.042 stearate + 0.515 oleate + 0.199 linoleate ⇌ 0.951 fatty acid  (cytoplasm)

14. Fatty acids pool
   0.19 palmitate + 0.042 stearate + 0.003 laurate + 0.002 myristate + 0.515 oleate + 0.199 linoleate ⇌ 0.951 fatty acid  (cytoplasm)

Boundary reactions, cytoplasm, leaves the system: biomass.

Subsystem: Model specific